AGORA2 Streptococcus agalactiae FSL S3 023, a genome-scale metabolic model of Streptococcus agalactiae FSL S3 023: subsystems with one or two reactions

- 2-Hydroxymuconate ⇌ 4-Oxalocrotonate in the cytosol. 4-oxalocrotonate tautomerase (EC 5.3.2.6), encoded by SAG0036_RS111510.
Subsystem: Benzoate degradation

- ATP + Dimethylallyl diphosphate + H+ ⇌ Isopentenyladenosine-5-triphosphate + Diphosphate in the cytosol. 2-Isopentenyl-diphosphate:ATP delta2-isopentenyltransferase, encoded by folP or SAG0036_RS111335.
- ADP + Dimethylallyl diphosphate + H+ ⇌ Isopnetenyladenosine-5-diphosphate + Diphosphate in the cytosol. 2-Isopentenyl-diphosphate:ADP delta2-isopentenyltransferase, encoded by folP or SAG0036_RS111335.
Subsystem: Zeatin biosynthesis

- (Hydroxymethylphenyl)succinyl-CoA + NAD+ ⇌ Benzoylsuccinyl-CoA + H+ + NADH in the cytosol. (3S)-3-Hydroxyacyl-CoA:NAD+ oxidoreductase, encoded by SAG0036_RS115560.
- 4-Methylmuconolactone ⇌ 3-Methylmuconolactone in the cytosol. 4-Carboxymethyl-4-methylbut-2-en-1,4-olide methylmutase, encoded by WP_001182532.1.
Subsystem: Toluene degradation

- 3-hydroxypropanoyl-CoA(4-) ⇌ H2O + acryloyl-CoA(4-) in the cytosol. 3-Hydroxypropionyl-CoA hydro-lyase, encoded by WP_000667365.1.
Subsystem: Carbon fixation pathways in prokaryotes

- 4-nitrophenyl phosphate(2-) + H2O → H+ + phosphate + 4-Hydroxynitrobenzene, p-Nitrophenol in the cytosol. 4-Nitrophenyl phosphate phosphohydrolase (EC 3.1.3.1, 3.1.3.2, 3.1.3.41), encoded by QOR44_RS06790.
- Benzaldehyde cyanohydrin ⇌ Benzaldehyde + hydrogen cyanide in the cytosol. Mandelonitrile benzaldehyde-lyase, encoded by WP_000934329.1.
Subsystem: Aminobenzoate degradation

- Apigenin 7-O-beta-D-glucoside + UDP-apiose ⇌ Apigenin 7-O-[beta-D-apiosyl-(1->2)-beta-D-glucoside] + H+ + UDP in the cytosol. UDP-apiose:apigenin 7-O-beta-D-glucoside 2-O-beta-D-apiofuranosyltransferase, encoded by SAG0036_RS117255.
- Digalacturonate + H2O ⇌ 2 D-Galacturonate in the cytosol. Digalacturonate hydrolase, encoded by SAG0036_RS119050.
Subsystem: Plant polysaccharide degradation

- CMP-N-acetyl-beta-neuraminate(2-) + alpha-N-acetylneuraminosyl-(2->3)-beta-D-galactosyl-(1->4)-beta-D-glucosylceramide(1-) ⇌ CMP + GD3 + H+ in the cytosol. CMP-N-acetylneuraminate:alpha-N-acetylneuraminyl-2,3-beta-D-galactoside alpha-2,8-N-acetylneuraminyltransferase, encoded by SAG0036_RS118460.
- alpha-N-Acetylneuraminyl-2,3-beta-D-galactosyl-R + CMP-N-acetyl-beta-neuraminate(2-) ⇌ alpha-N-Acetylneuraminyl-2,8-alpha-N-acetylneuraminyl-2,3-beta-D- galactosyl-R + CMP + H+ in the cytosol. CMP-N-acetylneuraminate:alpha-N-acetylneuraminyl-2,3-beta-D-galactoside alpha-2,8-N-acetylneuraminyltransferase, encoded by SAG0036_RS118460.
Subsystem: N-glycan degradation

- Holocarboxylase (biotin covalent bound to Lys residue of apoC) + ATP + Bicarbonate → ADP + Carboxybiotin-carboxyl-carrier protein + H+ + phosphate in the cytosol. biotin-carboxyl-carrier-protein:carbon-dioxide ligase (ADP-forming), encoded by (unknown gene and SAG0036_RS113480 and SAG0036_RS117480 and SAG0036_RS117490) or WP_001084004.1.
- S-Adenosyl-L-methionine + Dethiobiotin + Sulfur → Biotin + 5-Deoxyadenosine + H+ + L-methionine in the cytosol. Biotin synthase (EC 2.8.1.6), encoded by 1154794.3.454.peg.
Subsystem: Biotin metabolism

- Biuret + H2O ⇌ Allophanate + Ammonium in the cytosol. biuret amidohydrolase, encoded by SAG0036_RS119185 or SAG0036_RS114405 or WP_000594936.1 or def.
- Biuret + H2O + H+ ⇌ CO2 + Ammonium + Urea in the cytosol. Biuret amidohydrolase, encoded by WP_000594936.1 or def or SAG0036_RS119185 or SAG0036_RS114405.
Subsystem: Atrazine degradation

- (3S)-Citryl-CoA ⇌ Acetyl-CoA + H+ + Oxaloacetate in the cytosol. (3S)-citryl-CoA oxaloacetate-lyase (acetyl-CoA-forming), encoded by SAG0036_RS116220 or WP_000134317.1.
- 2-Oxobutanoate + CO2 ⇌ H+ + Methyloxaloacetate in the cytosol. methyloxaloacetate carboxy-lyase (2-oxobutanoate-forming), encoded by SAG0036_RS114360 or WP_000348826.1.
Subsystem: C5-branched dibasic acid metabolism

- 25(S)-trihydroxycoprostanoyl-CoA + NAD+ ⇌ 3a,7a-Dihydroxy-5b-24-oxocholestanoyl-CoA + H+ + NADH in the cytosol. 3alpha,7alpha,24-trihydroxy-5beta-cholestanoyl-CoA oxidoreductase (NAD), encoded by SAG0036_RS115560.
Subsystem: Steroid metabolism

- L-Glutamyl-tRNA(Glu) + H+ + NADPH → L-Glutamate 1-semialdehyde + NADP+ + tRNA (Glu) in the cytosol. glutamyl-tRNA reductase (EC 1.2.1.70), no gene assigned.
- ATP + L-glutamate + tRNA (Glu) → AMP + L-Glutamyl-tRNA(Glu) + Diphosphate in the cytosol. Glutamyl-tRNA synthetase (EC 6.1.1.17), encoded by SAG0036_RS110825.
Subsystem: tRNA Charging

- H2O + sphingomyelin betaine → choline phosphate(1-) + N-acylsphingosine + H+ in the cytosol. Sphingomyelin Phosphodiesterase (EC 3.1.4.12), encoded by SAG0036_RS118965 or WP_000033919.1.
Subsystem: Sphingolipid metabolism

- 3a,7a-Dihydroxy-5b-24-oxocholestanoyl-CoA + CoA → chenodeoxycholoyl coenzyme a + Propanoyl-CoA in the cytosol. Propanoyl Coenzyme A C-Acyltransferase cytosolic, encoded by WP_000136506.1.
- NAD+ + 5beta-cholestane-3alpha,7alpha,26-triol ⇌ H+ + NADH + 3alpha,7alpha-dihydroxy-5beta-cholestan-26-al in the cytosol. Alcohol Dehydrogenase Bile Acid Biosynthesis, encoded by SAG0036_RS120315 or SAG0036_RS120310 or QOR44_RS07990.
Subsystem: Bile acid synthesis

- H2O + Isochorismate → 2,3-Dihydro-2,3-dihydroxybenzoate + Pyruvate in the cytosol. isochorismatase (EC 3.3.2.1), encoded by WP_000158740.1 or SAG0036_RS115625 or WP_000128173.1.
Subsystem: Biosynthesis of siderophore group nonribosomal peptides

- CTP + 3-Deoxy-D-manno-2-octulosonate → CMP-3-deoxy-D-manno-octulosonate + Diphosphate in the cytosol. 3-deoxy-manno-octulosonate cytidylyltransferase (EC 2.7.7.38), encoded by WP_000664688.1 or SAG0036_RS119095.
- dTDP-4-dehydro-6-deoxy-L-mannose(2-) + H+ + NADPH ⇌ dTDP-L-rhamnose + NADP+ in the cytosol. dTDP-4-dehydrorhamnose reductase, reversible (EC 1.1.1.133), encoded by SAG0036_RS116665 or SAG0036_RS116665.
Subsystem: Lipopolysaccharide biosynthesis

- Protein serine ⇌ [Protein]-D-serine in the cytosol. [Protein]-L-serine epimerase, encoded by SAG0036_RS115905 or racE.
- ATP + Protein histidine → ADP + H+ + Protein N-pros-phosphohistidine in the cytosol. ATP:protein-L-histidine N(pi)-phosphotransferase, encoded by WP_000047534.1 or SAG0036_RS118065.
Subsystem: Histone phosphorylation

- cis-2-Methyl-5-isopropylhexa-2,5-dienal + H2O + NAD+ ⇌ cis-2-Methyl-5-isopropylhexa-2,5-dienoic acid + 2 H+ + NADH in the cytosol. cis-2-Methyl-5-isopropylhexa-2,5-dienal dehydrogenase, encoded by WP_000542448.1 or SAG0036_RS111635.
- H2O + NAD+ + trans-2-Methyl-5-isopropylhexa-2,5-dienal ⇌ 2 H+ + NADH + trans-2-Methyl-5-isopropylhexa-2,5-dienoic acid in the cytosol. trans-2-Methyl-5-isopropylhexa-2,5-dienal dehydrogenase, encoded by SAG0036_RS111635 or WP_000542448.1.
Subsystem: Limonene and pinene degradation

- H2O + N-Methyl-2-oxoglutaramate ⇌ 2-Oxoglutarate + methylammonium in the cytosol. N-Methyl-2-oxoglutaramate methylamidohydrolase, encoded by WP_000231326.1 or WP_000392202.1 or WP_000824602.1.
Subsystem: Primary amine metabolism

- ITP(3-) + Oxaloacetate → CO2 + IDP(3-) + Phosphoenolpyruvate in the cytosol. ITP oxaloacetate carboxy lyase adding ITP phosphoenolpyruvate forming, irreversible, encoded by SAG0036_RS111575 or WP_000595814.1.
Subsystem: Citric acid cycle

- H+ + Oxaloacetate → CO2 + Pyruvate in the cytosol. Oxaloacetate Decarboxylase (EC 1.1.1.38, 1.1.1.40, 4.1.1.-, 4.1.1.3), encoded by WP_000348826.1 or SAG0036_RS114360.
- ATP + D-glycerate → 3-Phospho-D-glycerate + ADP + H+ in the cytosol. ATP:(R)-Glycerate 3-Phosphotransferase Ec:2.7.1.31, encoded by SAG0036_RS0110585 or SAG0036_RS111735 or SAG0036_RS113300 or WP_000869908.1.
Subsystem: Unassigned

- (Z)-Phenylacetaldehyde oxime ⇌ Benzyl cyanide + H2O in the cytosol. (Z)-phenylacetaldehyde-oxime hydro-lyase, encoded by SAG0036_RS115505 or WP_000625941.1.
Subsystem: Cyanoamino acid metabolism

- H2O + Diphosphate → H+ + 2 phosphate in the cytosol. Inorganic Diphosphatase (EC 3.6.1.1), encoded by QOR44_RS06870 or SAG0036_RS114730.
Subsystem: Oxidative phosphorylation

- ATP + Lipoate ⇌ lipoyl-AMP(1-) + Diphosphate in the cytosol. RE1944 (EC 2.3.1.65), encoded by SAG0036_RS113730 or SAG0036_RS111615.
Subsystem: Lipoate metabolism

- H2O + Se-Adenosylselenohomocysteine → Adenosine + Selenohomocysteine in the cytosol. Se-Adenosylselenohomocysteine Hydrolase (EC 3.3.1.1), encoded by WP_000128173.1 or WP_000158740.1 or SAG0036_RS115625.
- ATP + H+ + selenate → Adenylylselenate + Diphosphate in the cytosol. Selenate Adenylyltransferase (EC 2.7.7.4), encoded by neuA.
Subsystem: Selenoamino acid metabolism

- 2 H+ + 2 superoxide → Hydrogen peroxide + O2 in the cytosol. Superoxide Dismutase (EC 1.15.1.1), encoded by SAG0036_RS113275.
- Hydrogen peroxide + Reduced thioredoxin → 2 H2O + Oxidized thioredoxin in the cytosol. hydrogen peroxide reductase (thioredoxin) (EC 1.11.1.7), encoded by SAG0036_RS115375.
Subsystem: ROS detoxification

- H2O + Hypotaurine + NAD+ ⇌ H+ + NADH + Taurine in the cytosol. Hypotaurine:NAD+ Oxidoreductase, encoded by WP_000043877.1.
- L-arginine + Taurine ⇌ Ornithine + Taurocyamine in the cytosol. L-arginine:taurine amidinotransferase, encoded by fsa or SAG0036_RS114850 or SAG0036_RS117150 or SAG0036_RS115215.
Subsystem: Taurine and hypotaurine metabolism

- ATP + Dephospho-CoA + H+ ⇌ Adenine + 2-(5-triphosphoribosyl)-3-dephospho-CoA in the cytosol. triphosphoribosyl-dephospho-CoA synthase, encoded by QOR44_RS02145 or SAG0036_RS115975 or SAG0036_RS114565 or upp.
- H2O + Peptide-L-methionine + Oxidized thioredoxin ⇌ Peptide-L-methionine (R)-S-oxide + Reduced thioredoxin in the cytosol. Peptide-methionine thioredoxin-disulfide S-oxidoreductase, encoded by SAG0036_RS113835.
Subsystem: Others

- N-[(R)-pantothenoyl]-L-cysteinate + ATP ⇌ N-((R)-4-Phosphopantothenoyl)-L-cysteine + ADP + H+ in the cytosol. ATP:Pantothenate 4-Phosphotransferase (EC 2.7.1.33), encoded by SAG0036_RS113920.
Subsystem: CoA catabolism